BiGGr 562_58213: Reactions with no subsystem (part 2 of 4)
Organism: Escherichia coli (genome 562.58213)
580 reactions and 248 genes.

reaction | equation | compartment | EC | gene rule | PMID
Acyl-phosphate:glycerol-3-phosphate acyltransferase (C18:0) | sn-glycerol 3-phosphate(2-) + Octadecanoyl-phosphate (n-C18:0) => 1-stearoyl-sn-glycero-3-phosphate(2-) + hydron + phosphate | cytosol | - | KAMOBLFA_00653 | -
Enoyl-[acyl-carrier-protein] reductase (NADPH) (n-C18:0) | hydron + NADPH(4-) + Trans-octadec-2-enoyl-[acyl-carrier protein] => NADP(3-) + Octadecanoyl-ACP (n-C18:0ACP) | cytosol | - | KAMOBLFA_02385 | -
3-oxoacyl-[acyl-carrier-protein] reductase (n-C16:0) | 3-Oxohexadecanoyl-[acyl-carrier protein] + hydron + NADPH(4-) <=> R-3-hydroxypalmitoyl-[acyl-carrier protein] + NADP(3-) | cytosol | - | KAMOBLFA_02608 | -
3-hydroxyacyl-[acyl-carrier-protein] dehydratase (n-C16:0) | R-3-hydroxypalmitoyl-[acyl-carrier protein] => H2O + Trans-Hexadec-2-enoyl-[acyl-carrier protein] | cytosol | - | KAMOBLFA_02793 or KAMOBLFA_03509 | -
Enoyl-[acyl-carrier-protein] reductase (NADPH) (n-C16:0) | hydron + NADPH(4-) + Trans-Hexadec-2-enoyl-[acyl-carrier protein] => NADP(3-) + Palmitoyl-ACP (n-C16:0ACP) | cytosol | - | KAMOBLFA_02385 | -
3-oxoacyl-[acyl-carrier-protein] synthase (n-C18:0) | hydron + Malonyl-[acyl-carrier protein] + Palmitoyl-ACP (n-C16:0ACP) => 3-Oxooctadecanoyl-[acyl-carrier protein] + Acyl carrier protein + CO2 | cytosol | - | KAMOBLFA_02606 or KAMOBLFA_01402 | -
3-oxoacyl-[acyl-carrier-protein] reductase (n-C18:0) | 3-Oxooctadecanoyl-[acyl-carrier protein] + hydron + NADPH(4-) <=> (R)-3-Hydroxyoctadecanoyl-[acyl-carrier protein] + NADP(3-) | cytosol | - | KAMOBLFA_02608 | -
3-hydroxyacyl-[acyl-carrier-protein] dehydratase (n-C18:0) | (R)-3-Hydroxyoctadecanoyl-[acyl-carrier protein] => H2O + Trans-octadec-2-enoyl-[acyl-carrier protein] | cytosol | - | KAMOBLFA_02793 or KAMOBLFA_03509 | -
Biomass reaction | 0.000223 (6R)-10-formyltetrahydrofolate(2-) [cytosol] + 2.6e-05 di-mu-sulfido-diiron(2+) [cytosol] + 0.000223 3-(all-trans-octaprenyl)benzene-1,2-diol [cytosol] + 0.00026 tetra-mu3-sulfido-tetrairon(2+) [cytosol] + 0.513689 L-alanine [cytosol] + 0.000223 (S)-S-adenosyl-L-methionine [cytosol] + 0.295792 L-argininium(1+) [cytosol] + 0.241055 L-asparagine [cytosol] + 0.241055 L-aspartate(1-) [cytosol] + 75.5522 ATP(4-) [cytosol] + 2e-06 biotinate [cytosol] + 0.005205 calcium(2+) [cytosol] + 0.005205 chloride [cytosol] + 0.000576 coenzyme A(4-) [cytosol] + 2.5e-05 cobalt(2+) [cytosol] + 0.133508 CTP(4-) [cytosol] + 0.000709 copper(2+) [cytosol] + 0.09158 L-cysteine zwitterion [cytosol] + 0.026166 dATP(4-) [cytosol] + 0.027017 dCTP(4-) [cytosol] + 0.027017 dGTP(4-) [cytosol] + 0.026166 dTTP(4-) [cytosol] + 0.000223 FAD [cytosol] + 0.006715 iron(2+) [cytosol] + 0.007808 iron(3+) [cytosol] + 0.26316 L-glutamine [cytosol] + 0.26316 L-glutamate(1-) [cytosol] + 0.612638 glycine [cytosol] + 0.215096 GTP(4-) [cytosol] + 70.0288 H2O [cytosol] + 0.094738 L-histidine zwitterion [cytosol] + 0.290529 L-isoleucine zwitterion [cytosol] + 0.195193 potassium(1+) [cytosol] + 0.019456 (KDO)2-lipid IVA(6-) [extracellular space] + 0.450531 L-leucine zwitterion [cytosol] + 0.343161 L-lysinium(1+) [cytosol] + 0.153686 L-methionine [cytosol] + 0.008675 magnesium(2+) [cytosol] + 0.000223 (6R)-5,10-methylenetetrahydrofolate(2-) [cytosol] + 0.000691 manganese(2+) [cytosol] + 7e-06 molybdate [cytosol] + 0.013894 Two disacharide linked murein units, pentapeptide crosslinked tetrapeptide (A2pm->D-ala) (middle of chain) [periplasm] + 0.001831 NAD(1-) [cytosol] + 0.000447 NADP(3-) [cytosol] + 0.013013 ammonium [cytosol] + 0.000323 nickel(2+) [cytosol] + 0.063814 1,2-dihexadecanoyl-sn-glycero-3-phosphoethanolamine zwitterion [periplasm] + 0.075214 Phosphatidylethanolamine (dihexadec-9enoyl, n-C16:1) [periplasm] + 0.185265 L-phenylalanine zwitterion [cytosol] + 0.000223 ferroheme b(2-) [cytosol] + 0.221055 L-proline [cytosol] + 0.000223 pyridoxal 5'-phosphate(2-) [cytosol] + 0.000223 riboflavin [cytosol] + 0.215792 L-serine [cytosol] + 0.000223 siroheme(8-) [cytosol] + 0.004338 sulfate [cytosol] + 9.8e-05 succinyl-CoA(5-) [cytosol] + 0.000223 (6S)-5,6,7,8-tetrahydrofolate(2-) [cytosol] + 0.000223 thiamine(1+) diphosphate(3-) [cytosol] + 0.253687 L-threonine zwitterion [cytosol] + 0.056843 L-tryptophan zwitterion [cytosol] + 0.137896 L-tyrosine [cytosol] + 5.5e-05 ditrans,polycis-undecaprenyl diphosphate(3-) [cytosol] + 0.144104 UTP(4-) [cytosol] + 0.423162 L-valine zwitterion [cytosol] + 0.000341 zinc(2+) [cytosol] => 75.3772 ADP(3-) [cytosol] + 75.3772 hydron [cytosol] + 75.3732 phosphate [cytosol] + 0.773903 diphosphate(3-) [cytosol] | several | - | - | -
Phosphatidylserine decarboxylase (n-C16:0) | hydron + Phosphatidylserine (dihexadecanoyl, n-C16:0) => CO2 + 1,2-dihexadecanoyl-sn-glycero-3-phosphoethanolamine zwitterion | cytosol | - | KAMOBLFA_03941 | -
Phosphatidylserine decarboxylase (n-C16:1) | hydron + Phosphatidylserine (dihexadec-9-enoyl, n-C16:1) => CO2 + Phosphatidylethanolamine (dihexadec-9enoyl, n-C16:1) | cytosol | - | KAMOBLFA_03941 | -
Cyclopropane fatty acid synthase (Phosphatidylethanolamine, n-C16:0) | 2 (S)-S-adenosyl-L-methionine + Phosphatidylethanolamine (dihexadec-9enoyl, n-C16:1) => 2 S-adenosyl-L-homocysteine zwitterion + Cyclopropane phosphatidylethanolamine (dihexadec-9,10-cyclo-anoyl, n-C16:0 cyclo) + 2 hydron | cytosol | - | KAMOBLFA_02120 | -
S-adenosyl-L-methionine:adenine in DNA N6-methyltransferase | Ecoli_panGEMs__C00821 + (S)-S-adenosyl-L-methionine <=> Ecoli_panGEMs__C03391 + S-adenosyl-L-homocysteine zwitterion | cytosol | - | KAMOBLFA_03746 | -
Phosphatidylserine decarboxylase (n-C18:0) | hydron + Phosphatidylserine (dioctadecanoyl, n-C18:0) => CO2 + 1,2-distearoylphosphatidylethanolamine zwitterion | cytosol | - | KAMOBLFA_03941 | -
FAD reductase | FAD + hydron + NADPH(4-) => FADH2(2-) + NADP(3-) | cytosol | - | KAMOBLFA_01004 and KAMOBLFA_01005 | -
Fe-enterobactin reduction (Fe(III)-unloading) | FADH2(2-) + 2 Fe-enterobactin => 2 enterobactin + FAD + 2 iron(2+) + 2 hydron | cytosol | - | - | -
SUF [2Fe-2S] Synthesis | ATP(4-) + FADH2(2-) + 2 iron(2+) + H2O + SufBCD scaffold complex + 2 SufSE with bound sulfur => ADP(3-) + FAD + 7 hydron + phosphate + SufBCD with bound [2Fe-2S] cluster + 2 SufSE sulfur acceptor complex | cytosol | - | KAMOBLFA_02101 and KAMOBLFA_02098 and KAMOBLFA_02100 and KAMOBLFA_02099 and KAMOBLFA_02102 | -
SUF [2Fe-2S] Transfer | 4 hydron + SufBCD with bound [2Fe-2S] cluster => di-mu-sulfido-diiron(2+) + SufBCD scaffold complex | cytosol | - | KAMOBLFA_02099 and KAMOBLFA_02100 and KAMOBLFA_02097 and KAMOBLFA_02098 | -
Biotin synthase | di-mu-sulfido-diiron(2+) + (S)-S-adenosyl-L-methionine + (4R,5S)-dethiobiotin(1-) => [2Fe-1S] desulfurated iron-sulfur cluster + biotinate + 5'-deoxyadenosine + hydron + L-methionine | cytosol | - | KAMOBLFA_02982 | -
SUF [2Fe-2S] regeneration | [2Fe-1S] desulfurated iron-sulfur cluster + ATP(4-) + H2O + SufBCD scaffold complex + SufSE with bound sulfur => ADP(3-) + 5 hydron + phosphate + SufBCD with bound [2Fe-2S] cluster + SufSE sulfur acceptor complex | cytosol | - | KAMOBLFA_02101 and KAMOBLFA_02102 and KAMOBLFA_02099 and KAMOBLFA_02100 and KAMOBLFA_02098 | -
SUF [2Fe-2S] Synthesis II | ATP(4-) + FADH2(2-) + 2 iron(2+) + H2O + SufBCD with bound [2Fe-2S] cluster + 2 SufSE with bound sulfur => ADP(3-) + FAD + 7 hydron + phosphate + SufBCD with two bound [2Fe-2S] clusters + 2 SufSE sulfur acceptor complex | cytosol | - | KAMOBLFA_02101 and KAMOBLFA_02098 and KAMOBLFA_02100 and KAMOBLFA_02099 and KAMOBLFA_02102 | -
SUF [4Fe-4S] Reduction | FADH2(2-) + 2 hydron + SufBCD with two bound [2Fe-2S] clusters => FAD + SufBCD with bound [4Fe-4S] cluster | cytosol | - | KAMOBLFA_02099 and KAMOBLFA_02100 and KAMOBLFA_02098 | -
SUF [4Fe-4S] Transfer | 4 hydron + SufBCD with bound [4Fe-4S] cluster => tetra-mu3-sulfido-tetrairon(2+) + SufBCD scaffold complex | cytosol | - | KAMOBLFA_02099 and KAMOBLFA_02100 and KAMOBLFA_02097 and KAMOBLFA_02098 | -
Lipoate synthase | tetra-mu3-sulfido-tetrairon(2+) + 2 (S)-S-adenosyl-L-methionine + hydron + NAD(1-) + Octanoate (protein bound) => di-mu-sulfido-diiron(2+) + 2 5'-deoxyadenosine + 2 iron(2+) + Lipoate (protein bound) + 2 L-methionine + NADH(2-) | cytosol | - | KAMOBLFA_03115 | -
ISC [2Fe-2S] Synthesis | FADH2(2-) + 2 iron(2+) + 2 IscS with bound sulfur + IscU scaffold protein => FAD + 6 hydron + 2 IscS sulfur acceptor protein + IscU with bound [2Fe-2S] cluster | cytosol | - | KAMOBLFA_01228 and KAMOBLFA_01229 | -
ISC Cysteine desulfuration | L-cysteine zwitterion + IscS sulfur acceptor protein => L-alanine + IscS with bound sulfur | cytosol | - | KAMOBLFA_01228 | -
MoaD sulfuration (nadh, assumed) | IscS with bound sulfur + MoaD Protein with bound AMP + NADH(2-) => adenosine 5'-monophosphate(2-) + IscS sulfur acceptor protein + MoaD Protein with thiocarboxylate + NAD(1-) | cytosol | - | KAMOBLFA_02973 and KAMOBLFA_01228 | -
Molybdopterin synthase | Cyclic pyranopterin monophosphate + copper(2+) + 2 MoaD Protein with thiocarboxylate => 5 hydron + 2 MoaD Protein with carboxylate + Molybdopterin | cytosol | - | KAMOBLFA_02972 and KAMOBLFA_02973 | -
Molybdopterin synthase sulfurylase | ATP(4-) + hydron + MoaD Protein with carboxylate => MoaD Protein with bound AMP + diphosphate(3-) | cytosol | - | KAMOBLFA_02933 | -
Molybdopterin adenylyltransferase | ATP(4-) + hydron + Molybdopterin => Adenylated molybdopterin + diphosphate(3-) | cytosol | - | KAMOBLFA_03676 | -
Bis-molybdenum cofactor synthase | Molybdenum cofactor + Adenylated molybdopterin => adenosine 5'-monophosphate(2-) + Bis-molybdenum cofactor + copper(2+) | cytosol | - | KAMOBLFA_02932 | -
Bis-molybdopterin guanine dinucleotide synthase (single GDP) | Bis-molybdenum cofactor + GTP(4-) + hydron => Bis-molybdopterin mono-guanine dinucleotide + diphosphate(3-) | cytosol | - | KAMOBLFA_04329 or (KAMOBLFA_04329 and KAMOBLFA_04330) | -
Bis-molybdopterin guanine dinucleotide synthase | Bis-molybdopterin mono-guanine dinucleotide + GTP(4-) + hydron => Bis-molybdopterin guanine dinucleotide + diphosphate(3-) | cytosol | - | (KAMOBLFA_04329 and KAMOBLFA_04330) or KAMOBLFA_04329 | -
Tungsten bispterin cofactor synthase | Adenylated molybdopterin + Tungsten binding cofactor => adenosine 5'-monophosphate(2-) + Tungsten bispterin cofactor + copper(2+) | cytosol | - | KAMOBLFA_02932 | -
Tungsten bispterin guanine dinucleotide synthase (single GDP) | Tungsten bispterin cofactor + GTP(4-) + hydron => Tungsten bispterin cofactor mono-guanine dinucleotide + diphosphate(3-) | cytosol | - | (KAMOBLFA_04329 and KAMOBLFA_04330) or KAMOBLFA_04329 | -
Tungsten bispterin guanine dinucleotide synthase | Tungsten bispterin cofactor mono-guanine dinucleotide + GTP(4-) + hydron => Tungsten bispterin cofactor guanine dinucleotide + diphosphate(3-) | cytosol | - | (KAMOBLFA_04329 and KAMOBLFA_04330) or KAMOBLFA_04329 | -
Tungsten pterin cofactor synthase | 2 hydron + Adenylated molybdopterin + tungstate => adenosine 5'-monophosphate(2-) + copper(2+) + H2O + Tungsten binding cofactor | cytosol | - | KAMOBLFA_02932 | -
Molybdenum cofactor synthase | 2 hydron + molybdate + Adenylated molybdopterin => adenosine 5'-monophosphate(2-) + copper(2+) + H2O + Molybdenum cofactor | cytosol | - | KAMOBLFA_02932 | -
Molybdopterin guanine dinucleotide synthase | GTP(4-) + hydron + Molybdenum cofactor => Molybdopterin guanine dinucleotide + diphosphate(3-) | cytosol | - | (KAMOBLFA_04329 and KAMOBLFA_04330) or KAMOBLFA_04329 | -
Molybdopterin cytidine dinucleotide synthase | CTP(4-) + hydron + Molybdenum cofactor => Molybdopterin cytosine dinucleotide + diphosphate(3-) | cytosol | - | KAMOBLFA_00888 | -
Enoyl-[acyl-carrier-protein] reductase (NADH) (n-C14:0) | hydron + NADH(2-) + Trans-Tetradec-2-enoyl-[acyl-carrier protein] => Myristoyl-ACP (n-C14:0ACP) + NAD(1-) | cytosol | - | KAMOBLFA_02385 | -
Endotoxin Synthesis (myristoyl transferase) | KDO(2)-lipid IV(A) with palmitoleoyl + Myristoyl-ACP (n-C14:0ACP) => Acyl carrier protein + Cold adapted KDO(2)-lipid (A) | cytosol | - | KAMOBLFA_01930 | -
Glycerol-3-phosphate acyltransferase (C14:0) | sn-glycerol 3-phosphate(2-) + Myristoyl-ACP (n-C14:0ACP) => 1-tetradecanoyl-sn-glycerol 3-phosphate + Acyl carrier protein | cytosol | - | KAMOBLFA_02607 and KAMOBLFA_04122 | -
1-tetradecanoyl-sn-glycerol 3-phosphate O-acyltransferase (n-C14:0) | 1-tetradecanoyl-sn-glycerol 3-phosphate + Myristoyl-ACP (n-C14:0ACP) => Acyl carrier protein + 1,2-dimyrsitoylphosphatidate(2-) | cytosol | - | KAMOBLFA_00694 | -
3-oxoacyl-[acyl-carrier-protein] synthase (n-C16:0) | hydron + Malonyl-[acyl-carrier protein] + Myristoyl-ACP (n-C14:0ACP) => 3-Oxohexadecanoyl-[acyl-carrier protein] + Acyl carrier protein + CO2 | cytosol | - | KAMOBLFA_01402 or KAMOBLFA_02606 | -
Fatty-acyl-ACP hydrolase | H2O + Myristoyl-ACP (n-C14:0ACP) => Acyl carrier protein + hydron + tetradecanoate | cytosol | - | KAMOBLFA_03303 | -
Enoyl-[acyl-carrier-protein] reductase (NADPH) (n-C16:1) | hydron + NADPH(4-) + Trans-3-cis-9-palmitoleoyl-[acyl-carrier protein] => Cis-hexadec-9-enoyl-[acyl-carrier protein] (n-C16:1) + NADP(3-) | cytosol | - | KAMOBLFA_02385 | -
Glycerol-3-phosphate acyltransferase (C16:1) | sn-glycerol 3-phosphate(2-) + Cis-hexadec-9-enoyl-[acyl-carrier protein] (n-C16:1) => 1-hexadec-9-enoyl-sn-glycerol 3-phosphate + Acyl carrier protein | cytosol | - | KAMOBLFA_02607 and KAMOBLFA_04122 | -
1-hexadec-7-enoyl-sn-glycerol 3-phosphate O-acyltransferase (n-C16:1) | 1-hexadec-9-enoyl-sn-glycerol 3-phosphate + Cis-hexadec-9-enoyl-[acyl-carrier protein] (n-C16:1) => Acyl carrier protein + 1,2-dihexadec-9-enoyl-sn-glycerol 3-phosphate | cytosol | - | KAMOBLFA_00694 | -
Fatty-acyl-ACP hydrolase | H2O + Cis-hexadec-9-enoyl-[acyl-carrier protein] (n-C16:1) => Acyl carrier protein + hydron + palmitoleate | cytosol | - | KAMOBLFA_03303 | -
3-oxoacyl-[acyl-carrier-protein] synthase (n-C14:0) | Dodecanoyl-ACP (n-C12:0ACP) + hydron + Malonyl-[acyl-carrier protein] => 3-Oxotetradecanoyl-[acyl-carrier protein] + Acyl carrier protein + CO2 | cytosol | - | KAMOBLFA_01402 or KAMOBLFA_02606 | -
Enoyl-[acyl-carrier-protein] reductase (NADPH) (n-C10:0) | hydron + NADPH(4-) + Trans-Dec-2-enoyl-[acyl-carrier protein] => Decanoyl-ACP (n-C10:0ACP) + NADP(3-) | cytosol | - | KAMOBLFA_02385 | -
Fatty-acyl-ACP hydrolase | Decanoyl-ACP (n-C10:0ACP) + H2O => Acyl carrier protein + decanoate + hydron | cytosol | - | KAMOBLFA_03303 | -
Enoyl-[acyl-carrier-protein] reductase (NADH) (n-C12:1) | hydron + NADH(2-) + Trans-3-cis-5-dodecenoyl-[acyl-carrier protein] => Cis-dodec-5-enoyl-[acyl-carrier protein] (n-C12:1) + NAD(1-) | cytosol | - | KAMOBLFA_02385 | -
Sirohydrochlorin dehydrogenase (NAD) | precorrin-2(7-) + NAD(1-) => hydron + NADH(2-) + Sirohydrochlorin | cytosol | - | KAMOBLFA_00345 | -
Phosphatidylserine decarboxylase (n-C14:1) | hydron + Phosphatidylserine (ditetradec-7-enoyl, n-C14:1) => CO2 + Phosphatidylethanolamine (ditetradec-7-enoyl, n-C14:1) | cytosol | - | KAMOBLFA_03941 | -
Enoyl-[acyl-carrier-protein] reductase (NADH) (n-C10:0) | hydron + NADH(2-) + Trans-Dec-2-enoyl-[acyl-carrier protein] => Decanoyl-ACP (n-C10:0ACP) + NAD(1-) | cytosol | - | KAMOBLFA_02385 | -
4-amino-2-methyl-5-phosphomethylpyrimidine synthetase | 5-amino-1-(5-phospho-D-ribosyl)imidazole + H2O + NAD(1-) => 4-amino-2-methyl-5-phosphonatooxymethylpyrimidine(2-) + 2 formate + 3 hydron + NADH(2-) | cytosol | - | KAMOBLFA_04177 | -
Enoyl-[acyl-carrier-protein] reductase (NADH) (n-C12:0) | hydron + NADH(2-) + Trans-Dodec-2-enoyl-[acyl-carrier protein] => Dodecanoyl-ACP (n-C12:0ACP) + NAD(1-) | cytosol | - | KAMOBLFA_02385 | -
Glycerol-3-phosphate acyltransferase (C12:0) | Dodecanoyl-ACP (n-C12:0ACP) + sn-glycerol 3-phosphate(2-) => 1-lauroyl-sn-glycerol 3-phosphate(2-) + Acyl carrier protein | cytosol | - | KAMOBLFA_02607 and KAMOBLFA_04122 | -
Fatty-acyl-ACP hydrolase | Dodecanoyl-ACP (n-C12:0ACP) + H2O => Acyl carrier protein + dodecanoate + hydron | cytosol | - | KAMOBLFA_03303 | -
2-acyl-glycerophospho-ethanolamine acyltransferase (n-C12:0) | 2-Acyl-sn-glycero-3-phosphoethanolamine (n-C12:0) + ATP(4-) + dodecanoate => adenosine 5'-monophosphate(2-) + Phosphatidylethanolamine (didodecanoyl, n-C12:0) + diphosphate(3-) | cytosol | - | KAMOBLFA_00911 | -
2-acyl-glycerophospho-glycerol acyltransferase (n-C12:0) | 2-Acyl-sn-glycero-3-phosphoglycerol (n-C12:0) + ATP(4-) + dodecanoate => adenosine 5'-monophosphate(2-) + Phosphatidylglycerol (didodecanoyl, n-C12:0) + diphosphate(3-) | cytosol | - | KAMOBLFA_00911 | -
Enoyl-[acyl-carrier-protein] reductase (NADH) (n-C16:0) | hydron + NADH(2-) + Trans-Hexadec-2-enoyl-[acyl-carrier protein] => NAD(1-) + Palmitoyl-ACP (n-C16:0ACP) | cytosol | - | KAMOBLFA_02385 | -
Fatty-acyl-ACP hydrolase | H2O + Palmitoyl-ACP (n-C16:0ACP) => Acyl carrier protein + hydron + hexadecanoate | cytosol | - | KAMOBLFA_03303 | -
Enoyl-[acyl-carrier-protein] reductase (NADPH) (n-C14:0) | hydron + NADPH(4-) + Trans-Tetradec-2-enoyl-[acyl-carrier protein] => Myristoyl-ACP (n-C14:0ACP) + NADP(3-) | cytosol | - | KAMOBLFA_02385 | -
Acyl-(acyl carrier protein):phosphate acyltransferase (C14:0) | hydron + Myristoyl-ACP (n-C14:0ACP) + phosphate => Acyl carrier protein + Tetradecanoyl-phosphate (n-C14:0) | cytosol | - | KAMOBLFA_02607 and KAMOBLFA_02611 | -
Acyl-phosphate:glycerol-3-phosphate acyltransferase (C14:0) | sn-glycerol 3-phosphate(2-) + Tetradecanoyl-phosphate (n-C14:0) => 1-tetradecanoyl-sn-glycerol 3-phosphate + hydron + phosphate | cytosol | - | KAMOBLFA_00653 | -
Phosphatidylserine decarboxylase (n-C12:0) | hydron + Phosphatidylserine (didodecanoyl, n-C12:0) => CO2 + Phosphatidylethanolamine (didodecanoyl, n-C12:0) | cytosol | - | KAMOBLFA_03941 | -
Enoyl-[acyl-carrier-protein] reductase (NADH) (n-C4:0) | But-2-enoyl-[acyl-carrier protein] + hydron + NADH(2-) => Butyryl-ACP (n-C4:0ACP) + NAD(1-) | cytosol | - | KAMOBLFA_02385 | -
Gamma-hydroxybutyrate dehydrogenase (NADH) | hydron + NADH(2-) + 4-oxobutanoate <=> Gamma-hydroxybutyrate + NAD(1-) | cytosol | - | KAMOBLFA_04298 | -
glyceraldehyde-3-phosphate dehydrogenase | glyceraldehyde 3-phosphate(2-) + NAD(1-) + phosphate <=> 3-phosphonato-D-glyceroyl phosphate(4-) + hydron + NADH(2-) | cytosol | - | KAMOBLFA_02313 | -
Phosphatidylserine decarboxylase (n-C18:1) | hydron + Phosphatidylserine (dioctadec-11-enoyl, n-C18:1) => CO2 + Phosphatidylethanolamine (dioctadec-11-enoyl, n-C18:1) | cytosol | - | KAMOBLFA_03941 | -
Cyclopropane fatty acid synthase (Phosphatidylethanolamine, n-C18:0) | 2 (S)-S-adenosyl-L-methionine + Phosphatidylethanolamine (dioctadec-11-enoyl, n-C18:1) => 2 S-adenosyl-L-homocysteine zwitterion + Cyclopropane phosphatidylethanolamine (dioctadec-11,12-cyclo-anoyl, n-C18:0 cyclo) + 2 hydron | cytosol | - | KAMOBLFA_02120 | -
Enoyl-[acyl-carrier-protein] reductase (NADH) (n-C6:0) | hydron + NADH(2-) + Trans-Hex-2-enoyl-[acyl-carrier protein] => Hexanoyl-ACP (n-C6:0ACP) + NAD(1-) | cytosol | - | KAMOBLFA_02385 | -
2-dehydro-3-deoxy-D-gluconate:NAD+ 5-oxidoreductase | 2-dehydro-3-deoxy-D-gluconate + NAD(1-) => Ecoli_panGEMs__C04349 + hydron + NADH(2-) | cytosol | - | KAMOBLFA_03890 | -
Enoyl-[acyl-carrier-protein] reductase (NADH) (n-C8:0) | hydron + NADH(2-) + Trans-Oct-2-enoyl-[acyl-carrier protein] => NAD(1-) + Octanoyl-ACP (n-C8:0ACP) | cytosol | - | KAMOBLFA_02385 | -
Lipoyl(octanoyl) transferase | hydron + Octanoyl-ACP (n-C8:0ACP) => Acyl carrier protein + Octanoate (protein bound) | cytosol | - | KAMOBLFA_03113 | -
NADH peroxidase | hydrogen peroxide + hydron + NADH(2-) => 2 H2O + NAD(1-) | cytosol | 1.11.1.1 | KAMOBLFA_03134 and KAMOBLFA_03135 | -
Pyruvate synthase | coenzyme A(4-) + 2 Flavodoxin semi oxidized + pyruvate <=> acetyl-CoA(4-) + CO2 + 2 Flavodoxin reduced + hydron | cytosol | - | (KAMOBLFA_02326 and KAMOBLFA_03061) or (KAMOBLFA_02326 and KAMOBLFA_00870) | -
2C-methyl-D-erythritol 2,4 cyclodiphosphate dehydratase | 2-C-methyl-D-erythritol 2,4-cyclic diphosphate(2-) + 2 Flavodoxin reduced + hydron => 2 Flavodoxin semi oxidized + (2E)-4-hydroxy-3-methylbut-2-enyl diphosphate(3-) + H2O | cytosol | - | (KAMOBLFA_01243 and KAMOBLFA_00870) or (KAMOBLFA_01243 and KAMOBLFA_03061) | -
Flavodoxin reductase (NADPH) | 2 Flavodoxin semi oxidized + NADPH(4-) => 2 Flavodoxin reduced + hydron + NADP(3-) | cytosol | - | (KAMOBLFA_04254 and KAMOBLFA_00870) or (KAMOBLFA_04254 and KAMOBLFA_03061) | -
Ribonucleoside-triphosphate reductase (ATP) (flavodoxin) | ATP(4-) + 2 Flavodoxin reduced + 2 hydron => dATP(4-) + 2 Flavodoxin semi oxidized + H2O | cytosol | - | (KAMOBLFA_04254 and KAMOBLFA_03061 and KAMOBLFA_03860 and KAMOBLFA_03861) or (KAMOBLFA_04254 and KAMOBLFA_00870 and KAMOBLFA_03860 and KAMOBLFA_03861) or (KAMOBLFA_03061 and KAMOBLFA_03860) or (KAMOBLFA_00870 and KAMOBLFA_03860) | -
Ribonucleoside-triphosphate reductase (GTP) (flavodoxin) | 2 Flavodoxin reduced + GTP(4-) + 2 hydron => dGTP(4-) + 2 Flavodoxin semi oxidized + H2O | cytosol | - | (KAMOBLFA_04254 and KAMOBLFA_00870 and KAMOBLFA_03860 and KAMOBLFA_03861) or (KAMOBLFA_00870 and KAMOBLFA_03860) or (KAMOBLFA_04254 and KAMOBLFA_03061 and KAMOBLFA_03860 and KAMOBLFA_03861) or (KAMOBLFA_03061 and KAMOBLFA_03860) | -
Ribonucleoside-triphosphate reductase (CTP) (flavodoxin) | CTP(4-) + 2 Flavodoxin reduced + 2 hydron => dCTP(4-) + 2 Flavodoxin semi oxidized + H2O | cytosol | - | (KAMOBLFA_04254 and KAMOBLFA_03061 and KAMOBLFA_03860 and KAMOBLFA_03861) or (KAMOBLFA_04254 and KAMOBLFA_00870 and KAMOBLFA_03860 and KAMOBLFA_03861) or (KAMOBLFA_00870 and KAMOBLFA_03860) or (KAMOBLFA_03061 and KAMOBLFA_03860) | -
Ribonucleoside-triphosphate reductase (UTP) (flavodoxin) | 2 Flavodoxin reduced + 2 hydron + UTP(4-) => dUTP(4-) + 2 Flavodoxin semi oxidized + H2O | cytosol | - | (KAMOBLFA_04254 and KAMOBLFA_03061 and KAMOBLFA_03860 and KAMOBLFA_03861) or (KAMOBLFA_04254 and KAMOBLFA_00870 and KAMOBLFA_03860 and KAMOBLFA_03861) or (KAMOBLFA_03061 and KAMOBLFA_03860) or (KAMOBLFA_00870 and KAMOBLFA_03860) | -
3-Oxo-glutaryl-[ACP] methyl ester synthase | hydron + Malonyl-[acyl-carrier protein] + malonyl-CoA methyl ester(4-) => CO2 + coenzyme A(4-) + 3-Oxo-glutaryl-[acyl-carrier protein] methyl ester | cytosol | - | KAMOBLFA_02610 | -
3-Oxo-glutaryl-[ACP] methyl ester reductase | hydron + NADPH(4-) + 3-Oxo-glutaryl-[acyl-carrier protein] methyl ester => 3-Hydroxyglutaryl-[acyl-carrier protein] methyl ester + NADP(3-) | cytosol | - | KAMOBLFA_02608 | -
3-Oxo-glutaryl-[ACP] methyl ester dehydratase | 3-Hydroxyglutaryl-[acyl-carrier protein] methyl ester => Enoylglutaryl-[acyl-carrier protein] methyl ester + H2O | cytosol | - | KAMOBLFA_03509 | -
Enoylglutaryl-[ACP] methyl ester reductase | Enoylglutaryl-[acyl-carrier protein] methyl ester + hydron + NADPH(4-) => Glutaryl-[acyl-carrier protein] methyl ester + NADP(3-) | cytosol | - | KAMOBLFA_02385 | -
3-Oxo-pimeloyl-[ACP] methyl ester synthase | Glutaryl-[acyl-carrier protein] methyl ester + hydron + Malonyl-[acyl-carrier protein] => Acyl carrier protein + CO2 + 3-Oxo-pimeloyl-[acyl-carrier protein] methyl ester | cytosol | - | KAMOBLFA_01402 | -
3-Oxo-pimeloyl-[ACP] methyl ester reductase | hydron + NADPH(4-) + 3-Oxo-pimeloyl-[acyl-carrier protein] methyl ester => 3-Hydroxypimeloyl-[acyl-carrier protein] methyl ester + NADP(3-) | cytosol | - | KAMOBLFA_02608 | -
3-Oxo-pimeloyl-[ACP] methyl ester dehydratase | 3-Hydroxypimeloyl-[acyl-carrier protein] methyl ester => Enoylpimeloyl-[acyl-carrier protein] methyl ester + H2O | cytosol | - | KAMOBLFA_03509 | -
Enoylpimeloyl-[ACP] methyl ester reductase | Enoylpimeloyl-[acyl-carrier protein] methyl ester + hydron + NADPH(4-) => NADP(3-) + Pimeloyl-[acyl-carrier protein] methyl ester | cytosol | - | KAMOBLFA_02385 | -
Pimeloyl-[ACP] methyl ester esterase | H2O + Pimeloyl-[acyl-carrier protein] methyl ester => methanol + Pimeloyl-[acyl-carrier protein] | cytosol | - | KAMOBLFA_00306 | -
8-amino-7-oxononanoate synthase | L-alanine + Pimeloyl-[acyl-carrier protein] => (8S)-8-amino-7-oxononanoic acid zwitterion + Acyl carrier protein + CO2 | cytosol | - | KAMOBLFA_02981 | -
3-hydroxy-2,4-pentadione 5-phosphate thiolase | coenzyme A(4-) + 3-hydroxy-5-phosphonooxypentane-2,4-dione => acetyl-CoA(4-) + glycerone phosphate(2-) | cytosol | - | GAP | -
DTDP-4-amino-4,6-dideoxy-D-glucose acetyltransferase | acetyl-CoA(4-) + DTDP-4-amino-4,6-dideoxy-D-galactose => coenzyme A(4-) + DTDP-4-acetamido-4,6-dideoxy-D-galactose + hydron | cytosol | - | KAMOBLFA_04412 | -
DTDP-N-4-acetamido-4,6-dideoxy-D-galactose transferase | DTDP-4-acetamido-4,6-dideoxy-D-galactose + beta-D-ManNAcA-(1->4)-alpha-D-GlcNAc-1-diphospho-ditrans,polycis-undecaprenol(3-) => dTDP(3-) + hydron + alpha-D-FucNAc4-(1->4)-beta-D-ManNAcA-(1->4)-D-GlcNAc-undecaprenyl diphosphate(3-) | cytosol | - | KAMOBLFA_04409 | -
Acyl-(acyl carrier protein):phosphate acyltransferase (C14:1) | hydron + phosphate + Cis-tetradec-7-enoyl-[acyl-carrier protein] (n-C14:1) => Acyl carrier protein + Tetradecanoyl-phosphate (n-C14:1) | cytosol | - | KAMOBLFA_02607 and KAMOBLFA_02611 | -
Acyl-phosphate:glycerol-3-phosphate acyltransferase (C14:1) | sn-glycerol 3-phosphate(2-) + Tetradecanoyl-phosphate (n-C14:1) => 1-tetradec-7-enoyl-sn-glycerol 3-phosphate + hydron + phosphate | cytosol | - | KAMOBLFA_00653 | -
Acyl-(acyl carrier protein):phosphate acyltransferase (C16:1) | hydron + Cis-hexadec-9-enoyl-[acyl-carrier protein] (n-C16:1) + phosphate => Acyl carrier protein + Hexadecanoyl-phosphate (n-C16:1) | cytosol | - | KAMOBLFA_02607 and KAMOBLFA_02611 | -
Acyl-phosphate:glycerol-3-phosphate acyltransferase (C16:1) | sn-glycerol 3-phosphate(2-) + Hexadecanoyl-phosphate (n-C16:1) => 1-hexadec-9-enoyl-sn-glycerol 3-phosphate + hydron + phosphate | cytosol | - | KAMOBLFA_00653 | -
ISC [4Fe-4S] Reduction | FADH2(2-) + 2 hydron + IscU with two bound [2Fe-2S] clusters => FAD + IscU with bound [4Fe-4S] cluster | cytosol | - | KAMOBLFA_01229 | -
ISC [4Fe-4S] Transfer | 4 hydron + IscU with bound [4Fe-4S] cluster => tetra-mu3-sulfido-tetrairon(2+) + IscU scaffold protein | cytosol | - | KAMOBLFA_01229 and KAMOBLFA_01230 | -
Iron-sulfur cluster damage (peroxide, spontaneous) | 2 tetra-mu3-sulfido-tetrairon(2+) + hydrogen peroxide + 2 hydron => 2 [3Fe-4S] damaged iron-sulfur cluster + 2 iron(3+) + 2 H2O | cytosol | - | none (spontaneous) | -
Iron-sulfur cluster repair | [3Fe-4S] damaged iron-sulfur cluster + iron(2+) => tetra-mu3-sulfido-tetrairon(2+) | cytosol | - | KAMOBLFA_03885 | -
Iron-sulfur cluster damage (nitrous oxide, spontaneous) | 2 tetra-mu3-sulfido-tetrairon(2+) + 2 hydron + 2 nitric oxide => 2 [3Fe-4S] damaged iron-sulfur cluster + 2 iron(3+) + H2O + dinitrogen oxide | cytosol | - | none (spontaneous) | -
ISC [2Fe-2S] regeneration | [2Fe-1S] desulfurated iron-sulfur cluster + IscS with bound sulfur + IscU scaffold protein => 4 hydron + IscS sulfur acceptor protein + IscU with bound [2Fe-2S] cluster | cytosol | - | KAMOBLFA_01229 and KAMOBLFA_01228 | -
ISC [2Fe-2S] Transfer | 4 hydron + IscU with bound [2Fe-2S] cluster => di-mu-sulfido-diiron(2+) + IscU scaffold protein | cytosol | - | KAMOBLFA_01229 and KAMOBLFA_01230 | -
ISC [2Fe-2S] Synthesis II | FADH2(2-) + 2 iron(2+) + 2 IscS with bound sulfur + IscU with bound [2Fe-2S] cluster => FAD + 6 hydron + 2 IscS sulfur acceptor protein + IscU with two bound [2Fe-2S] clusters | cytosol | - | KAMOBLFA_01228 and KAMOBLFA_01229 | -
Aminomethyltransferase | (6S)-5-formyltetrahydrofolate(2-) + hydron => H2O + (6R)-5,10-methenyltetrahydrofolate | cytosol | - | KAMOBLFA_00855 | -
Acyl-(acyl carrier protein):phosphate acyltransferase (C12:0) | Dodecanoyl-ACP (n-C12:0ACP) + hydron + phosphate => Acyl carrier protein + Dodecanoly-phosphate (n-C12:0) | cytosol | - | KAMOBLFA_02607 and KAMOBLFA_02611 | -
Acyl-phosphate:glycerol-3-phosphate acyltransferase (C12:0) | Dodecanoly-phosphate (n-C12:0) + sn-glycerol 3-phosphate(2-) => 1-lauroyl-sn-glycerol 3-phosphate(2-) + hydron + phosphate | cytosol | - | KAMOBLFA_00653 | -
Acyl-(acyl carrier protein):phosphate acyltransferase (C16:0) | hydron + Palmitoyl-ACP (n-C16:0ACP) + phosphate => Acyl carrier protein + Hexadecanoyl-phosphate (n-C16:0) | cytosol | - | KAMOBLFA_02607 and KAMOBLFA_02611 | -
Acylphosphatase (C16:0) | H2O + Hexadecanoyl-phosphate (n-C16:0) => 2 hydron + hexadecanoate + phosphate | cytosol | - | KAMOBLFA_02779 | -
Dihydropteridine reductase | 6,7-Dihydropteridine + 3 hydron + NADPH(4-) => NADP(3-) + 5,6,7,8-tetrahydropteridine | cytosol | - | KAMOBLFA_03165 | -
Dihydropteridine reductase (NADH) | 6,7-Dihydropteridine + 3 hydron + NADH(2-) => NAD(1-) + 5,6,7,8-tetrahydropteridine | cytosol | - | KAMOBLFA_03165 | -
Thiazole phosphate synthesis | ATP(4-) + dehydroglycinate + 1-deoxy-D-xylulose 5-phosphate(2-) + hydron + IscS with bound sulfur + NADPH(4-) => 4-methyl-5-(2-phosphonatooxyethyl)thiazole(2-) + adenosine 5'-monophosphate(2-) + CO2 + 2 H2O + IscS sulfur acceptor protein + NADP(3-) + diphosphate(3-) | cytosol | - | KAMOBLFA_03284 and KAMOBLFA_04182 and KAMOBLFA_01228 and KAMOBLFA_04179 and KAMOBLFA_04180 | -
Octanoate non-lipoylated apo domain ligase | ATP(4-) + hydron + octanoate => adenosine 5'-monophosphate(2-) + Octanoate (protein bound) + diphosphate(3-) | cytosol | - | KAMOBLFA_03702 | -
ATP:L-threonyl,HCO3- adenylyltransferase | ATP(4-) + hydron + Ecoli_panGEMs__h2co3 + L-threonine zwitterion => Ecoli_panGEMs__C20641 + H2O + diphosphate(3-) | cytosol | - | KAMOBLFA_00433 | -
L-threonylcarbamoyladenylate:adenine37 in tRNA N6-L-threonylcarbamoyltransferase | Ecoli_panGEMs__C17324 + Ecoli_panGEMs__C20641 => Ecoli_panGEMs__C20751 + adenosine 5'-monophosphate(2-) | cytosol | - | KAMOBLFA_00648 | -
2-acyl-glycerophospho-glycerol acyltransferase (n-C16:0) | 2-Acyl-sn-glycero-3-phosphoglycerol (n-C16:0) + ATP(4-) + hexadecanoate => adenosine 5'-monophosphate(2-) + Phosphatidylglycerol (dihexadecanoyl, n-C16:0) + diphosphate(3-) | cytosol | - | KAMOBLFA_00911 | -
Lysophospholipase L2 (acyltransferase, 2-acyl-glycerophosphoglycerol, n-C16:0) | 2-Acyl-sn-glycero-3-phosphoglycerol (n-C16:0) + Phosphatidylglycerol (dihexadecanoyl, n-C16:0) => Acyl phosphatidylglycerol (n-C16:0) + sn-glycero-3-phosphoglycerol(1-) | cytosol | - | KAMOBLFA_04374 | -
Lysophospholipase L2 (acyltransferase, 2-acyl-glycerophosphoethanolamine, n-C16:0) | 2-hexadecanoyl-sn-glycero-3-phosphoethanolamine zwitterion + Phosphatidylglycerol (dihexadecanoyl, n-C16:0) => Acyl phosphatidylglycerol (n-C16:0) + glycerophosphatidylethanolamine | cytosol | - | KAMOBLFA_04374 | -
Acyl-phosphate:glycerol-3-phosphate acyltransferase (C16:0) | sn-glycerol 3-phosphate(2-) + Hexadecanoyl-phosphate (n-C16:0) => 1-palmitoyl-sn-glycerol 3-phosphate(2-) + hydron + phosphate | cytosol | - | KAMOBLFA_00653 | -
Acylphosphatase (C12:0) | Dodecanoly-phosphate (n-C12:0) + H2O => dodecanoate + 2 hydron + phosphate | cytosol | - | KAMOBLFA_02779 | -
Acylphosphatase (C16:1) | H2O + Hexadecanoyl-phosphate (n-C16:1) => 2 hydron + palmitoleate + phosphate | cytosol | - | KAMOBLFA_02779 | -
2-acyl-glycerophospho-ethanolamine acyltransferase (n-C16:1) | 2-Acyl-sn-glycero-3-phosphoethanolamine (n-C16:1) + ATP(4-) + palmitoleate => adenosine 5'-monophosphate(2-) + Phosphatidylethanolamine (dihexadec-9enoyl, n-C16:1) + diphosphate(3-) | cytosol | - | KAMOBLFA_00911 | -
2-acyl-glycerophospho-glycerol acyltransferase (n-C16:1) | 2-Acyl-sn-glycero-3-phosphoglycerol (n-C16:1) + ATP(4-) + palmitoleate => adenosine 5'-monophosphate(2-) + Phosphatidylglycerol (dihexadec-9-enoyl, n-C16:1) + diphosphate(3-) | cytosol | - | KAMOBLFA_00911 | -
Lysophospholipase L2 (acyltransferase, 2-acyl-glycerophosphoglycerol, n-C16:1) | 2-Acyl-sn-glycero-3-phosphoglycerol (n-C16:1) + Phosphatidylglycerol (dihexadec-9-enoyl, n-C16:1) => Acyl phosphatidylglycerol (n-C16:1) + sn-glycero-3-phosphoglycerol(1-) | cytosol | - | KAMOBLFA_04374 | -
Cyclopropane fatty acid synthase (Phosphatidylglycerol, n-C16:0) | 2 (S)-S-adenosyl-L-methionine + Phosphatidylglycerol (dihexadec-9-enoyl, n-C16:1) => 2 S-adenosyl-L-homocysteine zwitterion + Cyclopropane phosphatidylglycerol (dihexadec-9,10-cyclo-anoyl, n-C16:0 cyclo) + 2 hydron | cytosol | - | KAMOBLFA_02120 | -
Lysophospholipase L2 (acyltransferase, 2-acyl-glycerophosphoethanolamine, n-C16:1) | 2-Acyl-sn-glycero-3-phosphoethanolamine (n-C16:1) + Phosphatidylglycerol (dihexadec-9-enoyl, n-C16:1) => Acyl phosphatidylglycerol (n-C16:1) + glycerophosphatidylethanolamine | cytosol | - | KAMOBLFA_04374 | -
Acylphosphatase (C14:1) | H2O + Tetradecanoyl-phosphate (n-C14:1) => 2 hydron + phosphate + myristoleate | cytosol | - | KAMOBLFA_02779 | -
2-acyl-glycerophospho-ethanolamine acyltransferase (n-C14:1) | 2-Acyl-sn-glycero-3-phosphoethanolamine (n-C14:1) + ATP(4-) + myristoleate => adenosine 5'-monophosphate(2-) + Phosphatidylethanolamine (ditetradec-7-enoyl, n-C14:1) + diphosphate(3-) | cytosol | - | KAMOBLFA_00911 | -
2-acyl-glycerophospho-glycerol acyltransferase (n-C14:1) | 2-Acyl-sn-glycero-3-phosphoglycerol (n-C14:1) + ATP(4-) + myristoleate => adenosine 5'-monophosphate(2-) + Phosphatidylglycerol (ditetradec-7-enoyl, n-C14:1) + diphosphate(3-) | cytosol | - | KAMOBLFA_00911 | -
Lysophospholipase L2 (acyltransferase, 2-acyl-glycerophosphoglycerol, n-C14:1) | 2-Acyl-sn-glycero-3-phosphoglycerol (n-C14:1) + Phosphatidylglycerol (ditetradec-7-enoyl, n-C14:1) => Acyl phosphatidylglycerol (n-C14:1) + sn-glycero-3-phosphoglycerol(1-) | cytosol | - | KAMOBLFA_04374 | -
Lysophospholipase L2 (acyltransferase, 2-acyl-glycerophosphoethanolamine, n-C14:1) | 2-Acyl-sn-glycero-3-phosphoethanolamine (n-C14:1) + Phosphatidylglycerol (ditetradec-7-enoyl, n-C14:1) => Acyl phosphatidylglycerol (n-C14:1) + glycerophosphatidylethanolamine | cytosol | - | KAMOBLFA_04374 | -
acetyl-CoA:L-phenylalanine N-acetyltransferase | acetyl-CoA(4-) + L-phenylalanine zwitterion => Ecoli_panGEMs__C03519 + coenzyme A(4-) | cytosol | - | KAMOBLFA_00268 | -